A KEGG organism pathway
Organism: Salmonella enterica subsp. enterica serovar Enteritidis EC20090135 (Prokaryotes > Bacteria > Enterobacteria > Salmonella) (part 2 of 2)
The steps and any description are KEGG's general ones. This genome's genes are matched to them by orthology.

## Reaction sequence 11
3) 2-Oxo-3-hydroxy-4-phosphobutanoate <=> O-Phospho-4-hydroxy-L-threonine. O-Phospho-4-hydroxy-L-threonine + 2-Oxoglutarate <=> 2-Oxo-3-hydroxy-4-phosphobutanoate + L-Glutamate (R05085, EC 2.6.1.52). Catalysed by phosphoserine aminotransferase: AU38_04570.
4) O-Phospho-4-hydroxy-L-threonine => 2-Amino-3-oxo-4-phosphonooxybutyrate. O-Phospho-4-hydroxy-L-threonine + NAD+ <=> 2-Amino-3-oxo-4-phosphonooxybutyrate + NADH + H+ (R05681, EC 1.1.1.262). Catalysed by 4-hydroxythreonine-4-phosphate dehydrogenase: pdxA (AU38_00455).
5) 2-Amino-3-oxo-4-phosphonooxybutyrate => 3-Amino-2-oxopropyl phosphate. 2-Amino-3-oxo-4-phosphonooxybutyrate <=> 3-Amino-2-oxopropyl phosphate + CO2 (R07406, EC 1.1.1.262). Catalysed by 4-hydroxythreonine-4-phosphate dehydrogenase: pdxA.
6) 3-Amino-2-oxopropyl phosphate => Pyridoxine phosphate. 3-Amino-2-oxopropyl phosphate + 1-Deoxy-D-xylulose 5-phosphate <=> Pyridoxine phosphate + Orthophosphate + 2 H2O (R05838, EC 2.6.99.2). Catalysed by pyridoxine 5-phosphate synthase: AU38_12955.
7) Pyridoxine phosphate => Pyridoxal phosphate. Pyridoxine phosphate + Oxygen <=> Hydrogen peroxide + Pyridoxal phosphate (R00278, EC 1.4.3.5). Catalysed by pyridoxamine 5'-phosphate oxidase: AU38_08280.

## Reaction sequence 12
1) L-Glutamine => Carbamoyl phosphate. 2 ATP + L-Glutamine + HCO3- + H2O <=> 2 ADP + Orthophosphate + L-Glutamate + Carbamoyl phosphate (R00575, EC 6.3.5.5). Catalysed by carbamoyl-phosphate synthase large subunit: carB (AU38_00330); carbamoyl-phosphate synthase small subunit: AU38_00325.
2) Carbamoyl phosphate => N-Carbamoyl-L-aspartate. Carbamoyl phosphate + L-Aspartate <=> Orthophosphate + N-Carbamoyl-L-aspartate (R01397, EC 2.1.3.2). Catalysed by aspartate carbamoyltransferase catalytic subunit: AU38_21730; aspartate carbamoyltransferase regulatory subunit: AU38_21725.
3) N-Carbamoyl-L-aspartate => (S)-Dihydroorotate. (S)-Dihydroorotate + H2O <=> N-Carbamoyl-L-aspartate (R01993, EC 3.5.2.3). Catalysed by dihydroorotase: AU38_09755, AU38_21655.
4) (S)-Dihydroorotate => Orotate. (S)-Dihydroorotate + Quinone <=> Orotate + Hydroquinone (R01868, EC 1.3.5.2). Catalysed by dihydroorotate dehydrogenase: AU38_04770.
5) Orotate + 5-Phospho-alpha-D-ribose 1-diphosphate => Orotidine 5'-phosphate. Orotidine 5'-phosphate + Diphosphate <=> Orotate + 5-Phospho-alpha-D-ribose 1-diphosphate (R01870, EC 2.4.2.10). Catalysed by orotate phosphoribosyltransferase: pyrE (AU38_18155).
6) Orotidine 5'-phosphate => UMP. Orotidine 5'-phosphate <=> UMP + CO2 (R00965, EC 4.1.1.23). Catalysed by orotidine-5'-phosphate decarboxylase: AU38_06830.

## Reaction sequence 13
1) UMP <=> UDP. ATP + UMP <=> ADP + UDP (R00158, EC 2.7.4.22). Catalysed by uridylate kinase: AU38_01115.
2) UDP <=> UTP. ATP + UDP <=> ADP + UTP (R00156, EC 2.7.4.6). Catalysed by nucleoside-diphosphate kinase: AU38_12700.
3) UTP => CTP. ATP + UTP + Ammonia <=> ADP + Orthophosphate + CTP (R00571, EC 6.3.4.2). Catalysed by CTP synthase: pyrG (AU38_14180). Alternatively: ATP + UTP + L-Glutamine + H2O <=> ADP + Orthophosphate + CTP + L-Glutamate (R00573, EC 6.3.4.2). Catalysed by CTP synthase: pyrG.
4) CTP <=> CDP. ATP + CDP <=> ADP + CTP (R00570, EC 2.7.4.6). Catalysed by nucleoside-diphosphate kinase: AU38_12700.

## Reaction sequence 14
1) L-Aspartate => Iminoaspartate. L-Aspartate + Oxygen <=> Iminoaspartate + Hydrogen peroxide (R00481, EC 1.4.3.16). Catalysed by L-aspartate oxidase: AU38_13005.
2) Iminoaspartate => Quinolinate. Quinolinate + 2 H2O + Orthophosphate <=> Iminoaspartate + Glycerone phosphate (R04292, EC 2.5.1.72). Catalysed by quinolinate synthase: AU38_03655.
3) Quinolinate => Nicotinate D-ribonucleotide. Nicotinate D-ribonucleotide + Diphosphate + CO2 <=> Quinolinate + 5-Phospho-alpha-D-ribose 1-diphosphate (R03348, EC 2.4.2.19). Catalysed by nicotinate-nucleotide pyrophosphorylase (carboxylating): AU38_00735.
4) Nicotinate D-ribonucleotide => Deamino-NAD+. ATP + Nicotinate D-ribonucleotide <=> Diphosphate + Deamino-NAD+ (R03005, EC 2.7.7.18). Catalysed by nicotinate-nucleotide adenylyltransferase: AU38_03145.
5) Deamino-NAD+ => NAD+. ATP + Deamino-NAD+ + Ammonia <=> AMP + Diphosphate + NAD+ (R00189, EC 6.3.1.5). Catalysed by NAD+ synthase: nadE (AU38_08970).

## Reaction sequence 15
1) L-Valine <=> 3-Methyl-2-oxobutanoic acid. L-Valine + 2-Oxoglutarate <=> 3-Methyl-2-oxobutanoic acid + L-Glutamate (R01214, EC 2.6.1.42). Catalysed by branched-chain amino acid aminotransferase: AU38_19145.
2) 3-Methyl-2-oxobutanoic acid => 2-Dehydropantoate. 5,10-Methylenetetrahydrofolate + 3-Methyl-2-oxobutanoic acid + H2O <=> Tetrahydrofolate + 2-Dehydropantoate (R01226, EC 2.1.2.11). Catalysed by 3-methyl-2-oxobutanoate hydroxymethyltransferase: panB (AU38_00930).
3) 2-Dehydropantoate => (R)-Pantoate. (R)-Pantoate + NADP+ <=> 2-Dehydropantoate + NADPH + H+ (R02472, EC 1.1.1.169). Catalysed by 2-dehydropantoate 2-reductase: AU38_02125, AU38_12930.
4) New starting compound: L-Aspartate => beta-Alanine. L-Aspartate <=> beta-Alanine + CO2 (R00489, EC 4.1.1.11). Catalysed by aspartate 1-decarboxylase: AU38_00920.
5) (R)-Pantoate + beta-Alanine => Pantothenate. ATP + (R)-Pantoate + beta-Alanine <=> AMP + Diphosphate + Pantothenate (R02473, EC 6.3.2.1). Catalysed by pantoate--beta-alanine ligase: panC (AU38_00925).

## Reaction sequence 16
1) Pantothenate => D-4'-Phosphopantothenate. ATP + Pantothenate <=> ADP + D-4'-Phosphopantothenate (R03018, EC 2.7.1.33). Catalysed by type I pantothenate kinase: AU38_20325.
2) D-4'-Phosphopantothenate => (R)-4'-Phosphopantothenoyl-L-cysteine. CTP + D-4'-Phosphopantothenate + L-Cysteine <=> CMP + Diphosphate + (R)-4'-Phosphopantothenoyl-L-cysteine (R04231, EC 6.3.2.5). Catalysed by phosphopantothenoylcysteine decarboxylase / phosphopantothenate---cysteine ligase: AU38_18140.
3) (R)-4'-Phosphopantothenoyl-L-cysteine => Pantetheine 4'-phosphate. (R)-4'-Phosphopantothenoyl-L-cysteine <=> Pantetheine 4'-phosphate + CO2 (R03269, EC 4.1.1.36). Catalysed by phosphopantothenoylcysteine decarboxylase / phosphopantothenate---cysteine ligase: AU38_18140.
4) Pantetheine 4'-phosphate => Dephospho-CoA. ATP + Pantetheine 4'-phosphate <=> Diphosphate + Dephospho-CoA (R03035, EC 2.7.7.3). Catalysed by pantetheine-phosphate adenylyltransferase: coaD (AU38_18115).
5) Dephospho-CoA => CoA. ATP + Dephospho-CoA <=> ADP + CoA (R00130, EC 2.7.1.24). Catalysed by dephospho-CoA kinase: coaE (AU38_00710).

## Reaction sequence 17
1) Pimeloyl-[acyl-carrier protein] => 8-Amino-7-oxononanoate. Pimeloyl-[acyl-carrier protein] + L-Alanine <=> 8-Amino-7-oxononanoate + Acyl-carrier protein + CO2 (R10124, EC 2.3.1.47). Catalysed by 8-amino-7-oxononanoate synthase: AU38_03850.
2) New starting compound: Pimeloyl-CoA => 8-Amino-7-oxononanoate. Pimeloyl-CoA + L-Alanine <=> 8-Amino-7-oxononanoate + CoA + CO2 (R03210, EC 2.3.1.47). Catalysed by 8-amino-7-oxononanoate synthase: AU38_03850.
3) 8-Amino-7-oxononanoate => 7,8-Diaminononanoate. S-Adenosyl-L-methionine + 8-Amino-7-oxononanoate <=> S-Adenosyl-4-methylthio-2-oxobutanoate + 7,8-Diaminononanoate (R03231, EC 2.6.1.62). Catalysed by adenosylmethionine---8-amino-7-oxononanoate aminotransferase: AU38_03840.
4) 7,8-Diaminononanoate => Dethiobiotin. ATP + 7,8-Diaminononanoate + CO2 <=> ADP + Orthophosphate + Dethiobiotin (R03182, EC 6.3.3.3). Catalysed by dethiobiotin synthetase: bioD (AU38_03860), AU38_08065.
5) Dethiobiotin => Biotin. Dethiobiotin + Sulfur donor + 2 S-Adenosyl-L-methionine + 2 e- + 2 H+ <=> Biotin + 2 L-Methionine + 2 5'-Deoxyadenosine (R01078, EC 2.8.1.6). Catalysed by biotin synthase: AU38_03845.

## Reaction sequence 18
1) GTP => (8S)-3',8-Cyclo-7,8-dihydroguanosine 5'-triphosphate. GTP + S-Adenosyl-L-methionine + Reduced acceptor <=> (8S)-3',8-Cyclo-7,8-dihydroguanosine 5'-triphosphate + 5'-Deoxyadenosine + L-Methionine + Acceptor (R09394, EC 4.1.99.22). Catalysed by GTP 3',8-cyclase: moaA (AU38_03880).
2) (8S)-3',8-Cyclo-7,8-dihydroguanosine 5'-triphosphate => Precursor Z. (8S)-3',8-Cyclo-7,8-dihydroguanosine 5'-triphosphate + H2O <=> Precursor Z + Diphosphate (R11372, EC 4.6.1.17). Catalysed by cyclic pyranopterin monophosphate synthase: moaC (AU38_03890).
3) Precursor Z => Molybdopterin. Precursor Z + 2 Thiocarboxy-[sulfur-carrier protein] <=> Molybdopterin + 2 Sulfur-carrier protein (R09395, EC 2.8.1.12). Catalysed by molybdopterin synthase catalytic subunit: moaE (AU38_03900).
4) Molybdopterin => Adenylated molybdopterin. ATP + Molybdopterin <=> Diphosphate + Adenylated molybdopterin (R09726, EC 2.7.7.75). Catalysed by molybdopterin adenylyltransferase: AU38_03885; molybdopterin adenylyltransferase: mogA (AU38_00030).
5) Adenylated molybdopterin => Molybdoenzyme molybdenum cofactor. Adenylated molybdopterin + Molybdate <=> Molybdoenzyme molybdenum cofactor + AMP + H2O (R09735, EC 2.10.1.1). Catalysed by molybdopterin molybdotransferase: AU38_04110.

## Reaction sequence 19
1) IMP => N6-(1,2-Dicarboxyethyl)-AMP. GTP + IMP + L-Aspartate <=> GDP + Orthophosphate + N6-(1,2-Dicarboxyethyl)-AMP (R01135, EC 6.3.4.4). Catalysed by adenylosuccinate synthase: AU38_21355.
2) N6-(1,2-Dicarboxyethyl)-AMP => AMP. N6-(1,2-Dicarboxyethyl)-AMP <=> Fumarate + AMP (R01083, EC 4.3.2.2). Catalysed by adenylosuccinate lyase: AU38_09410.
3) AMP => ADP. ATP + AMP <=> 2 ADP (R00127, EC 2.7.4.3). Catalysed by adenylate kinase: adk (AU38_02390).
4) ADP => ATP. ATP + NDP <=> ADP + Nucleoside triphosphate (R00331, EC 2.7.4.6). Catalysed by nucleoside-diphosphate kinase: AU38_12700.

## Reaction sequence 20
1) Octanoyl-[acp] => [Lipoyl-carrier protein E2]-N6-octanoyl-L-lysine. Octanoyl-[acp] + Lipoyl-carrier protein E2 <=> [Lipoyl-carrier protein E2]-N6-octanoyl-L-lysine + Acyl-carrier protein (R12427, EC 2.3.1.181). Catalysed by lipoyl(octanoyl) transferase: AU38_03090.
2) [Lipoyl-carrier protein E2]-N6-octanoyl-L-lysine => Enzyme N6-(dihydrolipoyl)lysine. [Lipoyl-carrier protein E2]-N6-octanoyl-L-lysine + [Fe-S] cluster scaffold protein carrying a [4Fe-4S]2+ cluster + 2 S-Adenosyl-L-methionine + 2 Reduced [2Fe-2S] ferredoxin + 8 H+ <=> Enzyme N6-(dihydrolipoyl)lysine + [Fe-S] cluster scaffold protein + 2 Hydrogen sulfide + 4 Fe2+ + 2 L-Methionine + 2 5'-Deoxyadenosine + 2 Oxidized [2Fe-2S] ferredoxin (R12423, EC 2.8.1.8). Catalysed by lipoyl synthase: AU38_03080.
3) From the substrate of step 1: Octanoyl-[acp] => [Glycine cleavage system H]-N6-octanoyl-L-lysine. Octanoyl-[acp] + Glycine cleavage system H <=> [Glycine cleavage system H]-N6-octanoyl-L-lysine + Acyl-carrier protein (R12428, EC 2.3.1.181). Catalysed by lipoyl(octanoyl) transferase: AU38_03090.
4) [Glycine cleavage system H]-N6-octanoyl-L-lysine => Dihydrolipoylprotein. [Glycine cleavage system H]-N6-octanoyl-L-lysine + [Fe-S] cluster scaffold protein carrying a [4Fe-4S]2+ cluster + 2 S-Adenosyl-L-methionine + 2 Reduced [2Fe-2S] ferredoxin + 8 H+ <=> Dihydrolipoylprotein + [Fe-S] cluster scaffold protein + 2 Hydrogen sulfide + 4 Fe2+ + 2 L-Methionine + 2 5'-Deoxyadenosine + 2 Oxidized [2Fe-2S] ferredoxin (R12424, EC 2.8.1.8). Catalysed by lipoyl synthase: AU38_03080.

## Reaction sequence 21
1) L-Glutamate => gamma-L-Glutamyl-L-cysteine. ATP + L-Glutamate + L-Cysteine <=> ADP + Orthophosphate + gamma-L-Glutamyl-L-cysteine (R00894, EC 6.3.2.2). Catalysed by glutamate---cysteine ligase: AU38_13510.
2) gamma-L-Glutamyl-L-cysteine => Glutathione. ATP + gamma-L-Glutamyl-L-cysteine + Glycine <=> ADP + Orthophosphate + Glutathione (R00497, EC 6.3.2.3). Catalysed by glutathione synthase: AU38_14930.

## Reaction sequence 22
1) Uroporphyrinogen III => Precorrin 2. Reaction R03194 (cysG, AU38_19305), as in step 6 of reaction sequence 8.
2) Precorrin 2 => Sirohydrochlorin. Reaction R03947 (cysG), as in step 7 of reaction sequence 8.
3) Sirohydrochlorin => Cobalt-sirohydrochlorin. Sirohydrochlorin + Cobalt ion <=> Cobalt-sirohydrochlorin + 2 H+ (R05807, EC 4.99.1.3). Catalysed by sirohydrochlorin cobaltochelatase: AU38_10210.
4) Cobalt-sirohydrochlorin => Cobalt-factor III. Cobalt-sirohydrochlorin + S-Adenosyl-L-methionine <=> Cobalt-factor III + S-Adenosyl-L-homocysteine (R05808, EC 2.1.1.151). Catalysed by precorrin-2/cobalt-factor-2 C20-methyltransferase: AU38_10205.
5) Cobalt-factor III => Cobalt-precorrin 4. S-Adenosyl-L-methionine + Cobalt-factor III + Reduced acceptor <=> S-Adenosyl-L-homocysteine + Cobalt-precorrin 4 + Acceptor (R11580, EC 2.1.1.272). Catalysed by precorrin-3B C17-methyltransferase / cobalt-factor III methyltransferase: cbiH (AU38_10220).
6) Cobalt-precorrin 4 => Cobalt-precorrin 5A. Cobalt-precorrin 4 + S-Adenosyl-L-methionine <=> Cobalt-precorrin 5A + S-Adenosyl-L-homocysteine (R05810, EC 2.1.1.271). Catalysed by precorrin-4/cobalt-precorrin-4 C11-methyltransferase: cbiF (AU38_10230).
7) Cobalt-precorrin 5A => Cobalt-precorrin 5B. Cobalt-precorrin 5A + H2O <=> Cobalt-precorrin 5B + Acetaldehyde (R07772, EC 3.7.1.12). Catalysed by cobalt-precorrin 5A hydrolase: AU38_10225.
8) Cobalt-precorrin 5B => Cobalt-precorrin 6. Cobalt-precorrin 5B + S-Adenosyl-L-methionine <=> Cobalt-precorrin 6 + S-Adenosyl-L-homocysteine (R07773, EC 2.1.1.195). Catalysed by cobalt-precorrin-5B (C1)-methyltransferase: cbiD (AU38_10245).
9) Cobalt-precorrin 6 => Cobalt-dihydro-precorrin 6. Cobalt-precorrin 6 + NADH + H+ <=> Cobalt-dihydro-precorrin 6 + NAD+ (R05812, EC 1.3.1.106). Catalysed by precorrin-6A/cobalt-precorrin-6A reductase: AU38_10215.
10) Cobalt-dihydro-precorrin 6 => Cobalt-precorrin 7. Cobalt-dihydro-precorrin 6 + S-Adenosyl-L-methionine <=> Cobalt-precorrin 7 + S-Adenosyl-L-homocysteine + CO2 (R07774, EC 2.1.1.196). Catalysed by cobalt-precorrin-6B (C15)-methyltransferase: AU38_10235.
11) Cobalt-precorrin 7 => Cobalt-precorrin 8. Cobalt-precorrin 7 + S-Adenosyl-L-methionine <=> Cobalt-precorrin 8 + S-Adenosyl-L-homocysteine (R07775, EC 2.1.1.289). Catalysed by cobalt-precorrin-7 (C5)-methyltransferase: AU38_10240.
12) Cobalt-precorrin 8 <=> Cobyrinate (R05814, EC 5.4.99.60). Catalysed by precorrin-8X/cobalt-precorrin-8 methylmutase: cbiC (AU38_10250).
13) Cobyrinate => Cob(II)yrinate a,c diamide. Cobyrinate + 2 L-Glutamine + 2 ATP + 2 H2O <=> Cob(II)yrinate a,c diamide + 2 L-Glutamate + 2 ADP + 2 Orthophosphate (R05815, EC 6.3.5.11). Catalysed by cobyrinic acid a,c-diamide synthase: AU38_10260.

## Reaction sequence 23 (genes listed for only part of it)
1) Uroporphyrinogen III => Precorrin 2. Reaction R03194 (cysG, AU38_19305), as in step 6 of reaction sequence 8.
2) Precorrin 2 => Precorrin 3A. S-Adenosyl-L-methionine + Precorrin 2 <=> S-Adenosyl-L-homocysteine + Precorrin 3A + H+ (R03948, EC 2.1.1.130). Catalysed by precorrin-2/cobalt-factor-2 C20-methyltransferase: AU38_10205.
3) Precorrin 3A => Precorrin 3B. Reaction R05217. No gene is listed for this step.
4) Precorrin 3B => Precorrin 4. S-Adenosyl-L-methionine + Precorrin 3B <=> S-Adenosyl-L-homocysteine + Precorrin 4 (R05180, EC 2.1.1.131). Catalysed by precorrin-3B C17-methyltransferase / cobalt-factor III methyltransferase: cbiH.
5) Precorrin 4 => Precorrin 5. S-Adenosyl-L-methionine + Precorrin 4 <=> S-Adenosyl-L-homocysteine + Precorrin 5 (R05181, EC 2.1.1.133). Catalysed by precorrin-4/cobalt-precorrin-4 C11-methyltransferase: cbiF.
6) Precorrin 5 => Precorrin 6X. Reaction R05219. No gene is listed for this step.
7) Precorrin 6X => Precorrin 6Y. Precorrin 6Y + NADP+ <=> Precorrin 6X + NADPH + H+ (R05150, EC 1.3.1.54). Catalysed by precorrin-6A/cobalt-precorrin-6A reductase: AU38_10215.
8) Precorrin 6Y => Precorrin 8X. Reaction R05149. No gene is listed for this step.
9) Precorrin 8X <=> Hydrogenobyrinate (R05177, EC 5.4.99.61). Catalysed by precorrin-8X/cobalt-precorrin-8 methylmutase: cbiC.
10) Hydrogenobyrinate => Hydrogenobyrinate a,c diamide. Hydrogenobyrinate + 2 L-Glutamine + 2 ATP + 2 H2O <=> Hydrogenobyrinate a,c diamide + 2 Orthophosphate + 2 L-Glutamate + 2 ADP (R05224, EC 6.3.5.9). Catalysed by cobyrinic acid a,c-diamide synthase: AU38_10260.
11) Hydrogenobyrinate a,c diamide => Cob(II)yrinate a,c diamide. Reaction R05227. No gene is listed for this step.

## Reaction sequence 24 (genes listed for only part of it)
1) Tetrahydrofolate => 5,10-Methylenetetrahydrofolate. 5,10-Methylenetetrahydrofolate + Glycine + H2O <=> Tetrahydrofolate + L-Serine (R00945, EC 2.1.2.1). Catalysed by glycine hydroxymethyltransferase: AU38_12845, glyA (AU38_20140).
2) 5,10-Methylenetetrahydrofolate <=> 5,10-Methenyltetrahydrofolate. 5,10-Methylenetetrahydrofolate + NADP+ <=> 5,10-Methenyltetrahydrofolate + NADPH (R01220, EC 1.5.1.5). Catalysed by methylenetetrahydrofolate dehydrogenase (NADP+) / methenyltetrahydrofolate cyclohydrolase: AU38_02665.
3) 5,10-Methenyltetrahydrofolate <=> 10-Formyltetrahydrofolate. 5,10-Methenyltetrahydrofolate + H2O <=> 10-Formyltetrahydrofolate + H+ (R01655, EC 3.5.4.9). Catalysed by methylenetetrahydrofolate dehydrogenase (NADP+) / methenyltetrahydrofolate cyclohydrolase: AU38_02665.
4) 10-Formyltetrahydrofolate => Tetrahydrofolate. Reaction R00943. No gene is listed for this step.

## Further reactions
- Coproporphyrin III => Fe-coproporphyrin III. Fe-coproporphyrin III + 2 H+ <=> Coproporphyrin III + Fe2+ (R11329, EC 4.99.1.9). Catalysed by protoporphyrin/coproporphyrin ferrochelatase: AU38_02395.
- D-Fructose 6-phosphate => D-Mannose 6-phosphate. D-Mannose 6-phosphate <=> D-Fructose 6-phosphate (R00772, EC 5.3.1.8). Catalysed by mannose-6-phosphate isomerase: AU38_08185.
- D-Glucose 1-phosphate => UDP-glucose. UTP + D-Glucose 1-phosphate <=> Diphosphate + UDP-glucose (R00289, EC 2.7.7.9). Catalysed by UTP--glucose-1-phosphate uridylyltransferase: AU38_06605, AU38_10585.
- UDP-glucose => UDP-glucuronate. UDP-glucose + H2O + 2 NAD+ <=> UDP-glucuronate + 2 NADH + 2 H+ (R00286, EC 1.1.1.22). Catalysed by UDPglucose 6-dehydrogenase: AU38_10490.
- 8-Amino-7-(carboxyamino)nonanoate => Dethiobiotin. 8-Amino-7-(carboxyamino)nonanoate + ATP <=> Dethiobiotin + ADP + Orthophosphate (R12934, EC 6.3.3.3). Catalysed by dethiobiotin synthetase: bioD, AU38_08065.
- Chorismate => 4-Amino-4-deoxychorismate. Chorismate + L-Glutamine <=> 4-Amino-4-deoxychorismate + L-Glutamate (R01716, EC 2.6.1.85). Catalysed by para-aminobenzoate synthetase component II: AU38_16820; para-aminobenzoate synthetase component I: pabB (AU38_06235).
- 4-Amino-4-deoxychorismate => 4-Aminobenzoate. 4-Amino-4-deoxychorismate <=> 4-Aminobenzoate + Pyruvate (R05553, EC 4.1.3.38). Catalysed by 4-amino-4-deoxychorismate lyase: AU38_09580.
- Phylloquinone => Phylloquinol. Phylloquinone + NADH + H+ <=> Phylloquinol + NAD+ (R03816, EC 1.6.5.2). Catalysed by NAD(P)H dehydrogenase (quinone): AU38_05065; NAD(P)H dehydrogenase (quinone): AU38_21535.
- Heme => Heme O. Heme + H2O + trans,trans-Farnesyl diphosphate <=> Heme O + Diphosphate (R07411, EC 2.5.1.141). Catalysed by heme o synthase: AU38_02150.
- GTP => 7,8-Dihydroneopterin 3'-triphosphate. GTP + H2O <=> 7,8-Dihydroneopterin 3'-triphosphate + Formate (R00424, EC 3.5.4.16). Catalysed by GTP cyclohydrolase IA: folE.
- 7,8-Dihydroneopterin 3'-triphosphate => 6-Pyruvoyltetrahydropterin. 7,8-Dihydroneopterin 3'-triphosphate <=> 6-Pyruvoyltetrahydropterin + Triphosphate (R04286, EC 4.2.3.12). Catalysed by 6-pyruvoyltetrahydropterin/6-carboxytetrahydropterin synthase: AU38_14160.
- 4-Methyl-5-(2-phosphooxyethyl)thiazole + 4-Amino-5-hydroxymethyl-2-methylpyrimidine diphosphate => Thiamin monophosphate. 4-Amino-5-hydroxymethyl-2-methylpyrimidine diphosphate + 4-Methyl-5-(2-phosphooxyethyl)thiazole <=> Diphosphate + Thiamin monophosphate (R03223, EC 2.5.1.3). Catalysed by thiamine-phosphate pyrophosphorylase: AU38_20435.
- Menaquinone => Menaquinol. Menaquinone + H+ + NADH <=> Menaquinol + NAD+ (R02964, EC 1.6.5.2). Catalysed by NAD(P)H dehydrogenase (quinone): AU38_05065; NAD(P)H dehydrogenase (quinone): AU38_21535.
- NAD+ => NADP+. ATP + NAD+ <=> ADP + NADP+ (R00104, EC 2.7.1.23). Catalysed by NAD+ kinase: ppnK (AU38_13200).
- 6-Hydroxymethyl-7,8-dihydropterin diphosphate => N-[(7,8-Dihydropterin-6-yl)methyl]-4-(beta-D-ribofuranosyl)aniline 5'-phosphate. 6-Hydroxymethyl-7,8-dihydropterin diphosphate + 4-(beta-D-Ribofuranosyl)aniline 5'-phosphate <=> N-[(7,8-Dihydropterin-6-yl)methyl]-4-(beta-D-ribofuranosyl)aniline 5'-phosphate + Diphosphate (R10339, EC 2.5.1.105). Catalysed by 7,8-dihydropterin-6-yl-methyl-4-(beta-D-ribofuranosyl)aminobenzene 5'-phosphate synthase: AU38_14165.
- Dihydrofolate <=> Folate. Dihydrofolate + NAD+ <=> Folate + NADH + H+ (R02235, EC 1.5.1.3). Catalysed by dihydrofolate reductase: folA.
- Folate => Tetrahydrofolate. Tetrahydrofolate + 2 NAD+ <=> Folate + 2 NADH + 2 H+ (R00937, EC 1.5.1.3). Catalysed by dihydrofolate reductase: folA.
- Tetrahydrofolate <=> THF-L-glutamate. ATP + Tetrahydrofolate + L-Glutamate <=> ADP + Orthophosphate + THF-L-glutamate (R00942, EC 6.3.2.17). Catalysed by dihydrofolate synthase / folylpolyglutamate synthase: AU38_11875.
- Folate => Tetrahydrofolate. Tetrahydrofolate + 2 NADP+ <=> Folate + 2 NADPH + 2 H+ (R00940, EC 1.5.1.3). Catalysed by dihydrofolate reductase: folA.
- Dihydrofolate <=> Folate. Dihydrofolate + NADP+ <=> Folate + NADPH + H+ (R02236, EC 1.5.1.3). Catalysed by dihydrofolate reductase: folA.
- 4-Amino-5-hydroxymethyl-2-methylpyrimidine => 4-Amino-2-methyl-5-(phosphooxymethyl)pyrimidine. ATP + 4-Amino-5-hydroxymethyl-2-methylpyrimidine <=> ADP + 4-Amino-2-methyl-5-(phosphooxymethyl)pyrimidine (R03471, EC 2.7.1.49). Catalysed by hydroxymethylpyrimidine/phosphomethylpyrimidine kinase: AU38_10810.
- 5-(2-Hydroxyethyl)-4-methylthiazole => 4-Methyl-5-(2-phosphooxyethyl)thiazole. ATP + 5-(2-Hydroxyethyl)-4-methylthiazole <=> ADP + 4-Methyl-5-(2-phosphooxyethyl)thiazole (R04448, EC 2.7.1.50). Catalysed by hydroxyethylthiazole kinase: AU38_10815.
- Enzyme N6-(dihydrolipoyl)lysine <=> Enzyme N6-(lipoyl)lysine. Enzyme N6-(dihydrolipoyl)lysine + NAD+ <=> Enzyme N6-(lipoyl)lysine + NADH + H+ (R07618, EC 1.8.1.4). Catalysed by dihydrolipoyl dehydrogenase: AU38_00780.
- Pyridoxal <=> Pyridoxal phosphate. ATP + Pyridoxal <=> ADP + Pyridoxal phosphate (R00174, EC 2.7.1.35). Catalysed by pyridoxine kinase: AU38_08270, pdxK (AU38_12260).
- L-Methionine => S-Adenosyl-L-methionine. Orthophosphate + Diphosphate + S-Adenosyl-L-methionine <=> ATP + L-Methionine + H2O (R00177, EC 2.5.1.6). Catalysed by S-adenosylmethionine synthetase: AU38_14905.
- Nicotinamide => Nicotinate. Nicotinamide + H2O <=> Nicotinate + Ammonia (R01268, EC 3.5.1.19). Catalysed by nicotinamidase/pyrazinamidase: AU38_09055.
- Nicotinate => Nicotinate D-ribonucleotide. Nicotinate D-ribonucleotide + Diphosphate + ADP + Orthophosphate <=> Nicotinate + 5-Phospho-alpha-D-ribose 1-diphosphate + ATP + H2O + H+ (R01724, EC 6.3.4.21). Catalysed by nicotinate phosphoribosyltransferase: AU38_04705.
- Cob(I)alamin => Cobamide coenzyme. ATP + Cob(I)alamin <=> Triphosphate + Cobamide coenzyme (R01492, EC 2.5.1.154, 2.5.1.17). Catalysed by ethanolamine utilization cobalamin adenosyltransferase: AU38_12415; cob(I)alamin adenosyltransferase: AU38_06765.
- Pyridoxine <=> Pyridoxine phosphate. ATP + Pyridoxine <=> ADP + Pyridoxine phosphate (R01909, EC 2.7.1.35). Catalysed by pyridoxine kinase: AU38_08270, pdxK.
- L-Cysteine => [Enzyme]-S-sulfanylcysteine. [Enzyme]-cysteine + L-Cysteine <=> [Enzyme]-S-sulfanylcysteine + L-Alanine (R07460, EC 2.8.1.7). Catalysed by cysteine desulfurase: AU38_12785.
- Octanoic acid => [Lipoyl-carrier protein E2]-N6-octanoyl-L-lysine. ATP + Octanoic acid + Lipoyl-carrier protein E2 <=> [Lipoyl-carrier protein E2]-N6-octanoyl-L-lysine + AMP + Diphosphate (R12429, EC 6.3.1.20). Catalysed by lipoate---protein ligase: lplA (AU38_22365).
- 7,8-Dihydrobiopterin => Tetrahydrobiopterin. Tetrahydrobiopterin + NADP+ <=> 7,8-Dihydrobiopterin + NADPH + H+ (R11765, EC 1.5.1.3). Catalysed by dihydrofolate reductase: folA.
- THF-polyglutamate <=> THF-polyglutamate. ATP + THF-polyglutamate(n) + L-Glutamate <=> ADP + Orthophosphate + THF-polyglutamate(n+1) (R04241, EC 6.3.2.17). Catalysed by dihydrofolate synthase / folylpolyglutamate synthase: AU38_11875.

## Other genes on the map
- AU38_15825: hypothetical protein [K24843]

This pathway is Biosynthesis of cofactors - Salmonella enterica subsp. enterica serovar Enteritidis EC20090135.
KEGG pathway sena01240

## Modules complete in this genome
- Riboflavin biosynthesis, plants and bacteria, GTP => riboflavin/FMN/FAD (M00125)
- Tetrahydrofolate biosynthesis, GTP => THF (M00126)
- Thiamine biosynthesis, prokaryotes, AIR (+ DXP/tyrosine) => TMP/TPP (M00127)
- Adenine ribonucleotide biosynthesis, IMP => ADP,ATP (M00049)
- De novo pyrimidine biosynthesis, glutamine (+ PRPP) => UMP (M00051)
- Pyrimidine ribonucleotide biosynthesis, UMP => UDP/UTP,CDP/CTP (M00052)
- NAD biosynthesis, aspartate => quinolinate => NAD (M00115)
- Menaquinone biosynthesis, chorismate (+ polyprenyl-PP) => menaquinol (M00116)
- Ubiquinone biosynthesis, prokaryotes, chorismate (+ polyprenyl-PP) => ubiquinol (M00117)
- Glutathione biosynthesis, glutamate => glutathione (M00118)
- Pantothenate biosynthesis, valine/L-aspartate => pantothenate (M00119)
- Coenzyme A biosynthesis, pantothenate => CoA (M00120)
- Heme biosynthesis, plants and bacteria, glutamate => heme (M00121)
- Cobalamin biosynthesis, cobyrinate a,c-diamide => cobalamin (M00122)
- Biotin biosynthesis, pimeloyl-ACP/CoA => biotin (M00123)
- Pyridoxal phosphate biosynthesis, erythrose-4P => pyridoxal-P (M00124)
- Pimeloyl-ACP biosynthesis, BioC-BioH pathway, malonyl-ACP => pimeloyl-ACP (M00572)
- Siroheme biosynthesis, glutamyl-tRNA => siroheme (M00846)
- Lipoic acid biosynthesis, plants and bacteria, octanoyl-ACP => dihydrolipoyl-E2/H (M00881)
- Molybdenum cofactor biosynthesis, GTP => molybdenum cofactor (M00880)
- Ubiquinone biosynthesis, O2-independent, prokaryotes, chorismate (+ polyprenyl-PP) => ubiquinol (M00989)
